One subsystem of AGORA2 Streptococcus mutans TCI 196, a genome-scale metabolic model of Streptococcus mutans TCI 196, version 2.01: 18 reactions and 3 genes.

reaction | equation | compartment | EC | gene rule | PMID
Hydrolysis of L-alanyl-L-aspartate | L-alanyl-L-aspartate + H2O ⇌ L-alanine + L-aspartate | cytosol | 3.4.11.23 | (K9M_RS0106930 or I6L88_RS01955) or K9M_RS0108210 | -
Hydrolysis of L-alanyl-L-glutamine | L-alanyl-L-glutamine + H2O ⇌ L-alanine + L-glutamine | cytosol | 3.4.11.23 | (K9M_RS0106930 or I6L88_RS01955) or K9M_RS0108210 | -
Hydrolysis of L-alanyl-L-glutamate | L-alanyl-L-glutamate + H2O ⇌ L-alanine + L-glutamate | cytosol | 3.4.11.23 | (I6L88_RS01955 or K9M_RS0106930) or K9M_RS0108210 | -
Hydrolysis of L-alanylglycine | L-alanylglycine + H2O ⇌ L-alanine + Glycine | cytosol | 3.4.11.23 | (K9M_RS0106930 or I6L88_RS01955) or K9M_RS0108210 | -
Hydrolysis of L-alanyl-L-histidine | L-alanyl-L-histidine + H2O ⇌ L-alanine + L-histidine | cytosol | 3.4.11.23 | (I6L88_RS01955 or K9M_RS0106930) or K9M_RS0108210 | -
Hydrolysis of L-alanyl-L-leucine | L-alanyl-L-leucine + H2O ⇌ L-alanine + L-leucine | cytosol | 3.4.11.23 | (K9M_RS0106930 or I6L88_RS01955) or K9M_RS0108210 | -
Hydrolysis of L-alanyl-L-threonine | L-alanyl-L-threonine + H2O ⇌ L-alanine + L-threonine | cytosol | 3.4.11.23 | (K9M_RS0106930 or I6L88_RS01955) or K9M_RS0108210 | -
Hydrolysis of L-methionyl-L-alanine | H2O + L-methionyl-L-alanine ⇌ L-alanine + L-methionine | cytosol | 3.4.11.23 | (K9M_RS0106930 or I6L88_RS01955) or K9M_RS0108210 | -
Hydrolysis of Glycyl-L-methionine | Glycyl-L-methionine + H2O ⇌ Glycine + L-methionine | cytosol | 3.4.11.23 | (K9M_RS0106930 or I6L88_RS01955) or K9M_RS0108210 | -
Hydrolysis of Glycyl-L-asparagine | Glycyl-L-asparagine + H2O ⇌ L-asparagine + Glycine | cytosol | 3.4.11.23 | (K9M_RS0106930 or I6L88_RS01955) or K9M_RS0108210 | -
Hydrolysis of Glycyl-L-aspartate | Glycyl-L-aspartate + H2O ⇌ L-aspartate + Glycine | cytosol | 3.4.11.23 | (I6L88_RS01955 or K9M_RS0106930) or K9M_RS0108210 | -
Hydrolysis of Glycyl-L-glutamine | Glycyl-L-glutamine + H2O ⇌ L-glutamine + Glycine | cytosol | 3.4.11.23 | (K9M_RS0106930 or I6L88_RS01955) or K9M_RS0108210 | -
Hydrolysis of Glycyl-L-glutamate | Glycyl-L-glutamate + H2O ⇌ L-glutamate + Glycine | cytosol | 3.4.11.23 | (I6L88_RS01955 or K9M_RS0106930) or K9M_RS0108210 | -
Hydrolysis of Glycylleucine | Glycylleucine + H2O ⇌ Glycine + L-leucine | cytosol | 3.4.11.2 | (I6L88_RS01955 or K9M_RS0106930) or K9M_RS0108210 | -
Hydrolysis of Glycylphenylalanine | Glycylphenylalanine + H2O ⇌ Glycine + L-phenylalanine | cytosol | 3.4.11.2 | (K9M_RS0106930 or I6L88_RS01955) or K9M_RS0108210 | -
Hydrolysis of Prolylglycine | Glycylproline + H2O ⇌ Glycine + L-proline | cytosol | 3.4.13.18 | (I6L88_RS01955 or K9M_RS0106930) or K9M_RS0108210 | -
Hydrolysis of Glycyl-L-tyrosine | Glycyl-L-tyrosine + H2O ⇌ Glycine + L-tyrosine | cytosol | 3.4.11.23 | (I6L88_RS01955 or K9M_RS0106930) or K9M_RS0108210 | -
Gly-Cys aminopeptidase | Gly-Cys + H2O → L-cysteine + Glycine | cytosol | - | (K9M_RS0106930 or I6L88_RS01955) or K9M_RS0108210 | -

Genes: K9M_RS0106930, I6L88_RS01955, K9M_RS0108210

Subsystem: Peptide metabolism